Benzoate degradation in Acinetobacter baumannii 48055
Subsystem of AGORA2 Acinetobacter baumannii 48055, a genome-scale metabolic model of Acinetobacter baumannii 48055, version 2.01. It holds 11 reactions and 18 genes.

1. 2-Oxo-2,5-dihydrofuran-5-acetate delta3-delat2-isomerase, EC 5.3.3.4
   Muconolactone <=> 5-Oxo-4,5-dihydrofuran-2-acetate  (cytosol)
   Genes: H670_RS0114425

2. 3-oxoadipate enol-lactone hydrolase, EC 3.1.1.24
   5-Oxo-4,5-dihydrofuran-2-acetate + H2O => 3-Oxoadipate + H+  (cytosol)
   Genes: H670_RS0114450 or H670_RS0114635

3. protocatechuate 3,4-dioxygenase, EC 1.13.11.3
   Protocatechuate + O2 => 3-Carboxy-cis,cis-muconate + 2 H+  (cytosol)
   Genes: H670_RS0114615 or H670_RS0114620

4. 2-Carboxy-2,5-dihydro-5-oxofuran-2-acetate lyase (decyclizing), EC 5.5.1.2
   2-Carboxy-2,5-dihydro-5-oxofuran-2-acetate <=> 3-Carboxy-cis,cis-muconate + H+  (cytosol)
   Genes: H670_RS0114640

5. 3-oxoadipyl-CoA thiolase, EC 2.3.1.174
   CoA + 3-Oxoadipyl-CoA => Acetyl-CoA + Succinyl-CoA  (cytosol)

6. benzoate 1,2-dioxygenase, EC 1.14.12.10
   benzoate + H+ + NADH + O2 => cis-1,2-dihydroxycyclohexa-3,5-diene-1-carboxylate + NAD+  (cytosol)
   Genes: (H670_RS0112445 or H670_RS0118900) or (H670_RS0114500 or H670_RS0112450 or H670_RS0118895)

7. 1,2-dihydrodihydroxybenzoate dehydrogenase, EC 1.3.1.25
   cis-1,2-dihydroxycyclohexa-3,5-diene-1-carboxylate + NAD+ => Catechol + CO2 + H+ + NADH  (cytosol)
   Genes: H670_RS0118910

8. catechol 1,2-dioxygenase, EC 1.13.11.1
   Catechol + O2 => cis,cis-Muconate + H+  (cytosol)
   Genes: H670_RS0114430

9. muconate cycloisomerase, EC 5.5.1.1
   cis,cis-Muconate + H+ <=> mucolactone  (cytosol)
   Genes: H670_RS0114420 or H670_RS0112705

10. Benzoate 1,2-dioxygenase, NADP, EC 1.14.12.10
   benzoate + H+ + NADPH + O2 => cis-1,2-dihydroxycyclohexa-3,5-diene-1-carboxylate + NADP+  (cytosol)
   Genes: (H670_RS0112445 or H670_RS0118900) or (H670_RS0114500 or H670_RS0118895 or H670_RS0112450)

11. 4-carboxymuconolactone decarboxylase, EC 4.1.1.44
   2-Carboxy-2,5-dihydro-5-oxofuran-2-acetate + H+ => 5-Oxo-4,5-dihydrofuran-2-acetate + CO2  (cytosol)
   Genes: H670_RS0110525 or H670_RS0103520 or H670_RS0114625

Genes: H670_RS0114425, H670_RS0114615, H670_RS0114620, H670_RS0112445, H670_RS0118900, H670_RS0114500, H670_RS0112450, H670_RS0118895, H670_RS0118910, H670_RS0114430, H670_RS0110525, H670_RS0103520, H670_RS0114625, H670_RS0114420, H670_RS0112705, H670_RS0114450, H670_RS0114635, H670_RS0114640